One subsystem of 1290427.3 (emmamglass/PATHGENN), a genome-scale metabolic model of Rickettsia prowazekii str. NMRC Madrid E: 13 reactions and 3 genes.
The model file names no subsystems; reactions are grouped by the subsystem or pathway that their identifiers have in BiGG, VMH, KEGG or MetaCyc, so a group may be only a fragment of its pathway.
The model names genes by KEGG entries, such as rpn:H374_5070. These are probably homologs, not this organism's own genes.

1. 3-Hydroxyacyl-Coa Dehydrogenase (C8:0), EC 1.1.1.211, 1.1.1.35
   3-Oxooctanoyl-CoA + NADH + H+ ⇌ (S)-Hydroxyoctanoyl-CoA + NAD  (cytosol)
   Genes: rpn:H374_5070

2. Enoyl-Coa Hydratase (C8:0), EC 4.2.1.17, 4.2.1.74
   (S)-Hydroxyoctanoyl-CoA ⇌ (2E)-Octenoyl-CoA + H2O  (cytosol)
   Genes: rpn:H374_5070

3. Enoyl-Coa Hydratase (C10:0), EC 4.2.1.17, 4.2.1.74
   (S)-Hydroxydecanoyl-CoA ⇌ (2E)-Decenoyl-CoA + H2O  (cytosol)
   Genes: rpn:H374_5070

4. 3-Hydroxyacyl-Coa Dehydrogenase (C12:0), EC 1.1.1.211, 1.1.1.35
   3-Oxododecanoyl-CoA + NADH + H+ ⇌ (S)-3-Hydroxydodecanoyl-CoA + NAD  (cytosol)
   Genes: rpn:H374_5070

5. Enoyl-Coa Hydratase (C12:0), EC 4.2.1.17, 4.2.1.74
   (S)-3-Hydroxydodecanoyl-CoA ⇌ (2E)-Dodecenoyl-CoA + H2O  (cytosol)
   Genes: rpn:H374_5070

6. 3-Hydroxyacyl-Coa Dehydrogenase (C14:0), EC 1.1.1.211, 1.1.1.35
   3-Oxotetradecanoyl-CoA + NADH + H+ ⇌ (S)-3-Hydroxytetradecanoyl-CoA + NAD  (cytosol)
   Genes: rpn:H374_5070

7. Enoyl-Coa Hydratase (C14:0), EC 4.2.1.17, 4.2.1.74
   (S)-3-Hydroxytetradecanoyl-CoA ⇌ (2E)-Tetradecenoyl-CoA + H2O  (cytosol)
   Genes: rpn:H374_5070

8. 3-Hydroxyacyl-Coa Dehydrogenase (C16:0), EC 1.1.1.211, 1.1.1.35
   3-Oxopalmitoyl-CoA + NADH + H+ ⇌ (S)-3-Hydroxyhexadecanoyl-CoA + NAD  (cytosol)
   Genes: rpn:H374_5070

9. Enoyl-Coa Hydratase (C16:0), EC 4.2.1.17, 4.2.1.74
   (S)-3-Hydroxyhexadecanoyl-CoA ⇌ (2E)-Hexadecenoyl-CoA + H2O  (cytosol)
   Genes: rpn:H374_5070

10. Acetyl-Coa C-Acyltransferase, Putative / 3-Ketoacyl-Coa Thiolase, Putative, EC 2.3.1.16, 2.3.1.9
   Butyryl-CoA + Acetyl-CoA ⇌ CoA + 3-Oxohexanoyl-CoA  (cytosol)
   Genes: rpr:RP737

11. 3-Hydroxyacyl-Coa Dehydrogenase (C6:0), EC 1.1.1.211, 1.1.1.35
   3-Oxohexanoyl-CoA + NADH + H+ ⇌ NAD + (S)-Hydroxyhexanoyl-CoA  (cytosol)
   Genes: rpn:H374_5070

12. Enoyl-Coa Hydratase (C6:0), EC 4.2.1.-, 4.2.1.17, 4.2.1.74
   (S)-Hydroxyhexanoyl-CoA ⇌ (2E)-Hexenoyl-CoA + H2O  (cytosol)
   Genes: rpn:H374_5070

13. (3R)-3-Hydroxyacyl-CoA:NADP+ oxidoreductase, EC 1.1.1.330, 1.1.1.36
   (R)-3-Hydroxyacyl-CoA + NADP ⇌ 3-Oxoacyl-CoA + NADPH + H+  (cytosol)
   Genes: rpr:RP035

Genes: rpn:H374_5070, rpr:RP737, rpr:RP035

Subsystem: Fatty acid elongation